Histidine metabolism in Neisseria bacilliformis
Subsystem of 267212.13 (emmamglass/ProbioticsAndWomensHealth), a genome-scale metabolic model of Neisseria bacilliformis. It holds 10 reactions and 13 genes.
The model file names no subsystems; reactions are grouped by the subsystem or pathway that their identifiers have in BiGG, VMH, KEGG or MetaCyc, so a group may be only a fragment of its pathway.
Gene identifiers with a prefix, such as nek:CGZ77_04935, appear to be sequence matches in KEGG and can belong to other species.

reaction | equation | compartment | EC | gene rule | PMID
Imidazole acetaldehyde:NAD+ oxidoreductase | Imidazole acetaldehyde + H2O + NAD <-> 4-Imidazoleacetate + NADH + 2 H+ | cytosol | 1.2.1.3 | nek:CGZ77_04935 | -
Phosphoribosyladenosine Triphosphate:Pyrophosphate Phosphoribosyltransferase | ATP + PRPP -> PPi + H+ + Phosphoribosyl-ATP | cytosol | 2.4.2.17 | nek:CGZ77_08755 or nel:NELON_02745 | -
Phosphoribosyl-Atp Pyrophosphatase | Phosphoribosyl-ATP + H2O -> Phosphoribosyl-AMP + PPi + 2 H+ | cytosol | 3.6.1.31 | nek:CGZ77_01150 or vff:VITFI_CDS0187 | -
1-(5-phospho-D-ribosyl)-AMP 1,6-hydrolase | H2O + Phosphoribosyl-AMP <-> phosphoribosylformiminoaicar-phosphate | cytosol | 3.5.4.19 | vff:VITFI_CDS0187 or nek:CGZ77_01155 | -
1-(5-Phosphoribosyl)-5-[(5-Phosphoribosylamino)Methylideneamino]Imidazole-4-Carboxamide Ketol-Isomerase | phosphoribosylformiminoaicar-phosphate <-> phosphoribulosylformimino-AICAR-phosphate | cytosol | 5.3.1.16 | nek:CGZ77_01185 | -
GLUTAMIDOTRANS-RXN | phosphoribulosylformimino-AICAR-phosphate + L-Glutamine -> D-erythro-imidazol-glycerol-phosphate + AICAR + L-Glutamate + H+ | cytosol | 2.4.2.-, 4.1.3.-, 4.3.2.10 | nmj:NM96_07620 or nek:CGZ77_01180 or rsy:RSUY_05230 | -
5-Amino-2-oxopentanoate:2-oxoglutarate aminotransferase | imidazole acetol-phosphate + L-Glutamate <-> L-histidinol-phosphate + 2-Oxoglutarate | cytosol | 2.6.1.9 | nek:CGZ77_01170 | -
D-erythro-1-(Imidazol-4-yl)glycerol 3-phosphate hydro-lyase | D-erythro-imidazol-glycerol-phosphate -> H2O + imidazole acetol-phosphate | cytosol | 4.2.1.19 | nek:CGZ77_01175 | -
Histidinol dehydrogenase | L-Histidinol + NAD <-> NADH + H+ + L-Histidinal | cytosol | 1.1.1.23 | nek:CGZ77_01080 | -
Histidinal dehydrogenase | L-Histidinal + H2O + NAD <-> L-Histidine + NADH + 2 H+ | cytosol | 1.1.1.23 | nek:CGZ77_01080 | -

Genes: nmj:NM96_07620, nek:CGZ77_01180, rsy:RSUY_05230, nek:CGZ77_04935, nek:CGZ77_01150, vff:VITFI_CDS0187, nek:CGZ77_01185, nek:CGZ77_08755, nel:NELON_02745, nek:CGZ77_01170, nek:CGZ77_01080, nek:CGZ77_01155, nek:CGZ77_01175